# Cardiolipin Biosynthesis CL(i-12:0/i-21:0/18:2(9Z,11Z)/a-25:0) (SMP0053976, PW054884)

Organism: Homo sapiens
Category: Disease

## Summary
Cardiolipin (CL) is an important component of the inner mitochondrial membrane where it constitutes about 20% of the total lipid composition. It is essential for the optimal function of numerous enzymes that are involved in mitochondrial energy metabolism. (Wikipedia) Cardiolipin biosynthesis occurs mainly in the mitochondria, but there also exists an alternative synthesis route for CDP-diacylglycerol that takes place in the endoplasmic reticulum. This second route may supplement this pathway. All membrane-localized enzymes are coloured dark green in the image. First, dihydroxyacetone phosphate (or glycerone phosphate) from glycolysis is used by the cytosolic enzyme glycerol-3-phosphate dehydrogenase [NAD(+)] to synthesize sn-glycerol 3-phosphate. Second, the mitochondrial outer membrane enzyme glycerol-3-phosphate acyltransferase esterifies an acyl-group to the sn-1 position of sn-glycerol 3-phosphate to form 1-acyl-sn-glycerol 3-phosphate (lysophosphatidic acid or LPA). Third, the enzyme 1-acyl-sn-glycerol-3-phosphate acyltransferase converts LPA into phosphatidic acid (PA or 1,2-diacyl-sn-glycerol 3-phosphate) by esterifying an acyl-group to the sn-2 position of the glycerol backbone. PA is then transferred to the inner mitochondrial membrane to continue cardiolipin synthesis. Fourth, magnesium-dependent phosphatidate cytidylyltransferase catalyzes the conversion of PA into CDP-diacylglycerol. Fifth, CDP-diacylglycerol--glycerol-3-phosphate 3-phosphatidyltransferase synthesizes phosphatidylglycerophosphate (PGP). Sixth, phosphatidylglycerophosphatase and protein-tyrosine phosphatase dephosphorylates PGP to form phosphatidylglycerol (PG). Last, cardiolipin synthase catalyzes the synthesis of cardiolipin by transferring a phosphatidyl group from a second CDP-diacylglycerol to PG. It requires a divalent metal cation cofactor. Newly synthesized cardiolipins undergo remodeling, a process carried out by the enzyme tafazzin. A mutated tafazzin gene disrupts this post-synthetic remodeling and causes Barth syndrome (BTHS), an X-linked human disease (PMID: 16973164). BTHS patients seem to lack acyl specificity and consequently, many potential cardiolipin species can exist (PMID: 16226238).

## Reactions and transport
1. NADH + Dihydroxyacetone phosphate + Hydrogen Ion => NAD + Glycerol 3-phosphate; catalyst: Glycerol-3-phosphate dehydrogenase [NAD(+)], cytoplasmic (GPD1)
2. Isododecanoyl-CoA + Glycerol 3-phosphate => Coenzyme A + LPA(i-12:0/0:0); catalyst: Glycerol-3-phosphate acyltransferase 1, mitochondrial (GPAM)
3. LPA(i-12:0/0:0) + Isoheneicosanoyl-CoA => Coenzyme A + PA(i-12:0/i-21:0); catalyst: 1-acyl-sn-glycerol-3-phosphate acyltransferase epsilon (AGPAT5)
4. Cytidine triphosphate + PA(i-12:0/i-21:0) => CDP-DG(i-12:0/i-21:0) + Pyrophosphate; catalyst: Phosphatidate cytidylyltransferase 2 (CDS2); EC 2.7.7.41
5. CDP-DG(i-12:0/i-21:0) + Glycerol 3-phosphate => Cytidine monophosphate + PGP(i-12:0/i-21:0); catalyst: CDP-diacylglycerol--glycerol-3-phosphate 3-phosphatidyltransferase, mitochondrial (PGS1); EC 2.7.8.5
6. Water + PGP(i-12:0/i-21:0) => Phosphate + PG(i-12:0/i-21:0); catalyst: Phosphatidylglycerophosphatase and protein-tyrosine phosphatase 1 (PTPMT1)
7. CDP-DG(18:2(9Z,11Z)/a-25:0) + PG(i-12:0/i-21:0) => Cytidine monophosphate + CL(i-12:0/i-21:0/18:2(9Z,11Z)/a-25:0); catalyst: Cardiolipin synthase (CRLS1)

## Linked pathways
Glycolysis via Dihydroxyacetone phosphate

## Proteins
Phosphatidate cytidylyltransferase 2 (CDS2, O95674); Cardiolipin synthase (CRLS1, Q9UJA2); CDP-diacylglycerol--glycerol-3-phosphate 3-phosphatidyltransferase, mitochondrial (PGS1, Q32NB8); Glycerol-3-phosphate acyltransferase 1, mitochondrial (GPAM, Q9HCL2); Glycerol-3-phosphate dehydrogenase [NAD(+)], cytoplasmic (GPD1, P21695); Phosphatidylglycerophosphatase and protein-tyrosine phosphatase 1 (PTPMT1, Q8WUK0); 1-acyl-sn-glycerol-3-phosphate acyltransferase epsilon (AGPAT5, Q9NUQ2)

## Metabolites
CDP-DG(18:2(9Z,11Z)/a-25:0); CDP-DG(i-12:0/i-21:0); CL(i-12:0/i-21:0/18:2(9Z,11Z)/a-25:0); Coenzyme A; Cytidine monophosphate; Cytidine triphosphate; Dihydroxyacetone phosphate; Glycerol 3-phosphate; Hydrogen Ion; Isododecanoyl-CoA; Isoheneicosanoyl-CoA; LPA(i-12:0/0:0); NAD; NADH; PA(i-12:0/i-21:0); PG(i-12:0/i-21:0); PGP(i-12:0/i-21:0); Phosphate; Pyrophosphate; Water

## References
PMID 16678169, PMID 21173190, PMID 22409430, PMID 18238778, PMID 16460752, PMID 24549054, PMID 7772607, PMID 14702039, PMID 17974005